# Microbial metabolism in diverse environments - Salisediminibacterium beveridgei (part 2 of 2)
KEGG pathway bbev01120
Organism: Salisediminibacterium beveridgei (Prokaryotes > Bacteria > Bacilli > Salisediminibacterium)
Derived from the reference map by orthology, which does not show that the pathway is active here.

Further reactions:
  D-Fructose 6-phosphate <=> D-Fructose 1,6-bisphosphate. ATP + D-Fructose 6-phosphate <=> ADP + D-Fructose 1,6-bisphosphate (R00756, EC 2.7.1.11). Catalysed by 6-phosphofructokinase 1: pfkA-1 (BBEV_0886), pfkA-2 (BBEV_1580).
  Oxaloacetate <=> Phosphoenolpyruvate. ATP + Oxaloacetate <=> ADP + Phosphoenolpyruvate + CO2 (R00341, EC 4.1.1.49). Catalysed by phosphoenolpyruvate carboxykinase (ATP): pckA (BBEV_0728).
  Ectoine <=> N(alpha)-Acetyl-L-2,4-diaminobutyrate. Ectoine + H2O <=> N(alpha)-Acetyl-L-2,4-diaminobutyrate (R09800, EC 3.5.4.44). Catalysed by ectoine hydrolase: pepP (BBEV_1548).
  Thiosulfate <=> Tetrathionate. 2 Thiosulfate + Decylubiquinone <=> Tetrathionate + Decylubiquinol (R07177, EC 1.8.5.2). Catalysed by thiosulfate dehydrogenase (quinone) large subunit: BBEV_0491, BBEV_2341, BBEV_2471, BBEV_2485.
  Acetaldehyde <=> Acetate. Acetaldehyde + NAD+ + H2O <=> Acetate + NADH + H+ (R00710, EC 1.2.1.3). Catalysed by aldehyde dehydrogenase (NAD+): BBEV_2357.
  Glycolate <=> Glyoxylate. Glycolate + NADP+ <=> Glyoxylate + NADPH + H+ (R00465, EC 1.1.1.79). Catalysed by glyoxylate/hydroxypyruvate reductase: BBEV_2441.
  Glycolate <=> Glyoxylate. Glycolate + Oxygen <=> Glyoxylate + Hydrogen peroxide (R00475, EC 1.1.3.15). Catalysed by glycolate dehydrogenase FAD-linked subunit: glcD-1 (BBEV_1183); glycolate dehydrogenase iron-sulfur subunit: glcF (BBEV_1184).
  Glycolate <=> Glyoxylate. Glycolate + Acceptor <=> Glyoxylate + Reduced acceptor (R00476, EC 1.1.99.14). Catalysed by glycolate dehydrogenase FAD-linked subunit: glcD-1; glycolate dehydrogenase iron-sulfur subunit: glcF.
  Glycolate <=> Glyoxylate. Glycolate + NAD+ <=> Glyoxylate + NADH + H+ (R00717, EC 1.1.1.26). Catalysed by glyoxylate reductase: gyaR.
  (S)-Malate <=> Glyoxylate. (S)-Malate + CoA <=> Acetyl-CoA + H2O + Glyoxylate (R00472, EC 2.3.3.9). Catalysed by malate synthase: glcB (BBEV_1994).
  Pyruvate <=> Phosphoenolpyruvate. ATP + Pyruvate <=> ADP + Phosphoenolpyruvate (R00200, EC 2.7.1.40). Catalysed by pyruvate kinase: pyk (BBEV_0887).
  Pyruvate <=> Acetyl-CoA. Pyruvate + CoA + NAD+ <=> Acetyl-CoA + CO2 + NADH + H+ (R00209, EC 1.2.1.104). Catalysed by pyruvate dehydrogenase E1 component subunit alpha: pdhA (BBEV_1963); pyruvate dehydrogenase E1 component subunit beta: pdhB (BBEV_1962); dihydrolipoyl dehydrogenase: bfmBC (BBEV_1320), pdhD (BBEV_1960); pyruvate dehydrogenase E2 component (dihydrolipoyllysine-residue acetyltransferase): pdhC (BBEV_1961), acoC (BBEV_2736).
  Pyruvate <=> Acetyl-CoA. Acetyl-CoA + Formate <=> CoA + Pyruvate (R00212, EC 2.3.1.54). Catalysed by formate C-acetyltransferase: pflB (BBEV_1597).
  Pyruvate + Succinate semialdehyde <=> 2,4-Dihydroxyhept-2-enedioate. Succinate semialdehyde + Pyruvate <=> 2,4-Dihydroxyhept-2-enedioate (R01647, EC 4.1.2.52). Catalysed by 4-hydroxy-2-oxoheptanedioate aldolase: hpcH (BBEV_2188).
  Succinate semialdehyde <=> Succinate. Succinate semialdehyde + NAD+ + H2O <=> Succinate + NADH + H+ (R00713, EC 1.2.1.16). Catalysed by succinate-semialdehyde dehydrogenase / glutarate-semialdehyde dehydrogenase: gabD.
  Succinate semialdehyde <=> Succinate. Succinate semialdehyde + NADP+ + H2O <=> Succinate + NADPH + H+ (R00714, EC 1.2.1.16, 1.2.1.79). Catalysed by succinate-semialdehyde dehydrogenase / glutarate-semialdehyde dehydrogenase: gabD.
  (S)-3-Hydroxybutanoyl-CoA <=> Acetoacetyl-CoA. (S)-3-Hydroxybutanoyl-CoA + NADP+ <=> Acetoacetyl-CoA + NADPH + H+ (R01976, EC 1.1.1.157). Catalysed by 3-hydroxybutyryl-CoA dehydrogenase: mmgB.
  L-Glutamate <=> L-Glutamine. 2 L-Glutamate + NADP+ <=> L-Glutamine + 2-Oxoglutarate + NADPH + H+ (R00114, EC 1.4.1.13). Catalysed by glutamate synthase (NADPH) large chain: gltA, gltS; glutamate synthase (NADPH) small chain: gltD-1, gltD-2.
  L-Glutamate <=> 2-Oxoglutarate. L-Glutamate + NAD+ + H2O <=> 2-Oxoglutarate + Ammonia + NADH + H+ (R00243, EC 1.4.1.2, 1.4.1.3). Catalysed by glutamate dehydrogenase: gudB (BBEV_1419); glutamate dehydrogenase (NAD(P)+): gdhA.
  2-Oxoglutarate <=> Succinyl-CoA. 2-Oxoglutarate + CoA + NAD+ <=> Succinyl-CoA + CO2 + NADH + H+ (R08549, EC 1.2.1.105). Catalysed by 2-oxoglutarate dehydrogenase E1 component: odhA (BBEV_1528); dihydrolipoyl dehydrogenase: bfmBC, pdhD; 2-oxoglutarate dehydrogenase E2 component (dihydrolipoamide succinyltransferase): odhB (BBEV_1529).
  L-Glutamyl-tRNA(Glu) <=> (S)-4-Amino-5-oxopentanoate. L-Glutamyl-tRNA(Glu) + NADPH + H+ <=> (S)-4-Amino-5-oxopentanoate + tRNA(Glu) + NADP+ (R04109, EC 1.2.1.70). Catalysed by glutamyl-tRNA reductase: hemA (BBEV_0963).
  (S)-4-Amino-5-oxopentanoate <=> 5-Aminolevulinate. 5-Aminolevulinate <=> (S)-4-Amino-5-oxopentanoate (R02272, EC 5.4.3.8). Catalysed by glutamate-1-semialdehyde 2,1-aminomutase: hemL-1 (BBEV_0968), hemL-2 (BBEV_2291).
  5-Aminolevulinate <=> Porphobilinogen. 2 5-Aminolevulinate <=> Porphobilinogen + 2 H2O (R00036, EC 4.2.1.24). Catalysed by porphobilinogen synthase: hemB (BBEV_0967).
  Porphobilinogen <=> Hydroxymethylbilane. 4 Porphobilinogen + H2O <=> Hydroxymethylbilane + 4 Ammonia (R00084, EC 2.5.1.61). Catalysed by hydroxymethylbilane synthase: hemC (BBEV_0965).
  Hydroxymethylbilane <=> Uroporphyrinogen III. Hydroxymethylbilane <=> Uroporphyrinogen III + H2O (R03165, EC 4.2.1.75). Catalysed by uroporphyrinogen-III synthase: hemD (BBEV_0966).
  Isocitrate <=> Glyoxylate. Isocitrate <=> Succinate + Glyoxylate (R00479, EC 4.1.3.1). Catalysed by isocitrate/methylisocitrate lyase: aceA.
  3-Phospho-D-glycerate <=> 3-Phosphonooxypyruvate. 3-Phospho-D-glycerate + NAD+ <=> 3-Phosphonooxypyruvate + NADH + H+ (R01513, EC 1.1.1.95). Catalysed by D-3-phosphoglycerate dehydrogenase / 2-oxoglutarate reductase: serA-1 (BBEV_1405).
  D-Glyceraldehyde 3-phosphate <=> 3-Phospho-D-glycerate. D-Glyceraldehyde 3-phosphate + NADP+ + H2O <=> 3-Phospho-D-glycerate + NADPH + H+ (R01058, EC 1.2.1.9). Catalysed by glyceraldehyde-3-phosphate dehydrogenase (NADP+): gapN (BBEV_0461).
  Glycerone phosphate <=> Methylglyoxal. Glycerone phosphate <=> Methylglyoxal + Orthophosphate (R01016, EC 4.2.3.3). Catalysed by methylglyoxal synthase: mgsA (BBEV_1466).
  D-Ribose 5-phosphate <=> 5-Phospho-alpha-D-ribose 1-diphosphate. ATP + D-Ribose 5-phosphate <=> AMP + 5-Phospho-alpha-D-ribose 1-diphosphate (R01049, EC 2.7.6.1). Catalysed by ribose-phosphate pyrophosphokinase: prs-1 (BBEV_1595), prs-2 (BBEV_3325).
  D-Lysine <=> 6-Amino-2-oxohexanoate. D-Lysine + 2-Oxo acid <=> 6-Amino-2-oxohexanoate + D-Amino acid (R02851, EC 2.6.1.21). Catalysed by D-alanine transaminase: dat (BBEV_1577).
  L-Serine <=> O-Acetyl-L-serine. L-Serine + Acetyl-CoA <=> O-Acetyl-L-serine + CoA (R00586, EC 2.3.1.30). Catalysed by serine O-acetyltransferase: cysE (BBEV_3270).
  L-Serine <=> 5,10-Methylenetetrahydromethanopterin. L-Serine + 5,6,7,8-Tetrahydromethanopterin <=> 5,10-Methylenetetrahydromethanopterin + Glycine + H2O (R09099, EC 2.1.2.1). Catalysed by glycine hydroxymethyltransferase: glyA.
  2-Phospho-D-glycerate <=> 3-Phospho-D-glycerate (R01518, EC 5.4.2.12). Catalysed by 2,3-bisphosphoglycerate-independent phosphoglycerate mutase: gpmI (BBEV_0590).
  alpha-D-Glucose 6-phosphate <=> beta-D-Fructose 6-phosphate (R02740, EC 5.3.1.9). Catalysed by glucose-6-phosphate isomerase: pgi.
  4-Hydroxybenzoate <=> Phenol. 4-Hydroxybenzoate <=> Phenol + CO2 (R01238, EC 4.1.1.61). Catalysed by flavin prenyltransferase: pad1 (BBEV_2928).
  Formate <=> CO2. Formate + NAD+ <=> H+ + CO2 + NADH (R00519, EC 1.17.1.9). Catalysed by formate dehydrogenase iron-sulfur subunit: fdnH (BBEV_0718), hybA (BBEV_1394); formate dehydrogenase subunit gamma: fdxI (BBEV_0719), BBEV_1395.
  2,3-Dihydroxytoluene <=> 2-Hydroxy-6-keto-2,4-heptadienoate. 2,3-Dihydroxytoluene + Oxygen <=> 2-Hydroxy-6-keto-2,4-heptadienoate (R04089, EC 1.13.11.2). Catalysed by catechol 2,3-dioxygenase: catE.
  Coenzyme F420 <=> Coenzyme F420-3. ATP + Coenzyme F420 + L-Glutamate <=> ADP + Coenzyme F420-3 + Orthophosphate (R09401, EC 6.3.2.32). Catalysed by gamma-F420-2:alpha-L-glutamate ligase: rimK-2 (BBEV_0975).
  L-Aspartate 4-semialdehyde <=> (2S,4S)-4-Hydroxy-2,3,4,5-tetrahydrodipicolinate. L-Aspartate 4-semialdehyde + Pyruvate <=> (2S,4S)-4-Hydroxy-2,3,4,5-tetrahydrodipicolinate + H2O (R10147, EC 4.3.3.7). Catalysed by 4-hydroxy-tetrahydrodipicolinate synthase: dapA-1 (BBEV_1599), dapA-2 (BBEV_1772).
  5-Hydroxyectoine <=> (2S,3S)-2-Acetamido-3-hydroxy-4-aminobutyrate. 5-Hydroxyectoine + H2O <=> (2S,3S)-2-Acetamido-3-hydroxy-4-aminobutyrate (R13638, EC 3.5.4.44). Catalysed by ectoine hydrolase: pepP.
  3-Hydroxypimeloyl-CoA <=> 3-Oxopimeloyl-CoA. 3-Hydroxypimeloyl-CoA + NAD+ <=> 3-Oxopimeloyl-CoA + NADH + H+ (R05305, EC 1.1.1.35). Catalysed by 3-hydroxyacyl-CoA dehydrogenase: fadN.
  3-Oxopimeloyl-CoA <=> Glutaryl-CoA. 3-Oxopimeloyl-CoA + CoA <=> Glutaryl-CoA + Acetyl-CoA (R05586, EC 2.3.1.16). Catalysed by acetyl-CoA acyltransferase: fadA.
  Xanthine <=> Urate. Xanthine + NAD+ + H2O <=> Urate + NADH + H+ (R02103, EC 1.17.1.4). Catalysed by xanthine dehydrogenase molybdenum-binding subunit: pucD (BBEV_2695); xanthine dehydrogenase iron-sulfur-binding subunit: pucE (BBEV_2694).
  Urate <=> 5-Hydroxyisourate. Urate + Oxygen + H2O <=> 5-Hydroxyisourate + Hydrogen peroxide (R02106, EC 1.7.3.3). Catalysed by urate oxidase / 2-oxo-4-hydroxy-4-carboxy-5-ureidoimidazoline decarboxylase: uao (BBEV_2689).
  5-Hydroxyisourate <=> 5-Hydroxy-2-oxo-4-ureido-2,5-dihydro-1H-imidazole-5-carboxylate. 5-Hydroxyisourate + H2O <=> 5-Hydroxy-2-oxo-4-ureido-2,5-dihydro-1H-imidazole-5-carboxylate (R06601, EC 3.5.2.17). Catalysed by 5-hydroxyisourate hydrolase: BBEV_2688.
  5-Hydroxy-2-oxo-4-ureido-2,5-dihydro-1H-imidazole-5-carboxylate <=> (S)-Allantoin. 5-Hydroxy-2-oxo-4-ureido-2,5-dihydro-1H-imidazole-5-carboxylate <=> (S)-Allantoin + CO2 (R06604, EC 4.1.1.97). Catalysed by urate oxidase / 2-oxo-4-hydroxy-4-carboxy-5-ureidoimidazoline decarboxylase: uao.
  (S)-Allantoin <=> Allantoate. (S)-Allantoin + H2O <=> Allantoate (R02425, EC 3.5.2.5). Catalysed by allantoinase: allB (BBEV_2697).
  Ammonia <=> L-Glutamine. ATP + L-Glutamate + Ammonia <=> ADP + Orthophosphate + L-Glutamine (R00253, EC 6.3.1.2). Catalysed by glutamine synthetase: glnA (BBEV_1742).
  Allantoate <=> (S)-Ureidoglycine. Allantoate + H2O <=> (S)-Ureidoglycine + Ammonia + CO2 (R02423, EC 3.5.3.9). Catalysed by allantoate deiminase: BBEV_0386, amaB (BBEV_2687).
  1,3,7-Trimethyluric acid <=> 3,6,8-Trimethylallantoin. 1,3,7-Trimethyluric acid + Oxygen + 2 H2O <=> 3,6,8-Trimethylallantoin + CO2 + Hydrogen peroxide (R07981, EC 1.7.3.3). Catalysed by urate oxidase / 2-oxo-4-hydroxy-4-carboxy-5-ureidoimidazoline decarboxylase: uao.
  Acrylic acid <=> Acrylamide. Acrylic acid + Ammonia <=> Acrylamide + H2O (R05551, EC 3.5.1.4). Catalysed by amidase: nylA (BBEV_1588), gatA-1 (BBEV_2156), gatA-3 (BBEV_2698).
  3'-Phosphoadenylyl sulfate <=> Adenylyl sulfate. 3'-Phosphoadenylyl sulfate + H2O <=> Adenylyl sulfate + Orthophosphate (R00508, EC 3.1.3.7). Catalysed by bifunctional oligoribonuclease and PAP phosphatase NrnA: nrnA (BBEV_0880).
  O-Succinyl-L-homoserine + Hydrogen sulfide <=> L-Homocysteine + Succinate (R01288, EC 2.5.1.48). Catalysed by cystathionine gamma-synthase: mccB (BBEV_1549), metB (BBEV_2860).
  Thiosulfate <=> Sulfite. Thiosulfate + Cyanide ion <=> Sulfite + Thiocyanate (R01931, EC 2.8.1.1). Catalysed by thiosulfate/3-mercaptopyruvate sulfurtransferase: sseA (BBEV_0060), tssA (BBEV_2437).
  Thiosulfate <=> Hydrogen sulfide. Thiosulfate + Menaquinol <=> Sulfite + Hydrogen sulfide + Menaquinone (R10149, EC 1.8.5.5). Catalysed by thiosulfate reductase / polysulfide reductase chain A: psrA-1 (BBEV_1018).
  Parapyruvate <=> Pyruvate. Parapyruvate <=> 2 Pyruvate (R00008, EC 4.1.3.17). Catalysed by 4-hydroxy-4-methyl-2-oxoglutarate aldolase: BBEV_0416.
  D-Glucose 1-phosphate <=> UDP-glucose. UTP + D-Glucose 1-phosphate <=> Diphosphate + UDP-glucose (R00289, EC 2.7.7.9). Catalysed by UTP--glucose-1-phosphate uridylyltransferase: gtaB (BBEV_0253).
  UDP-glucose <=> UDP-glucuronate. UDP-glucose + H2O + 2 NAD+ <=> UDP-glucuronate + 2 NADH + 2 H+ (R00286, EC 1.1.1.22). Catalysed by UDPglucose 6-dehydrogenase: ugd (BBEV_0264).
  4-Carboxy-4-hydroxy-2-oxoadipate <=> Pyruvate + Oxaloacetate. 4-Carboxy-4-hydroxy-2-oxoadipate <=> Oxaloacetate + Pyruvate (R00350, EC 4.1.3.17). Catalysed by 4-hydroxy-4-methyl-2-oxoglutarate aldolase: BBEV_0416.
  Ethanol <=> Acetaldehyde. Ethanol + NAD+ <=> Acetaldehyde + NADH + H+ (R00754, EC 1.1.1.1). Catalysed by acetaldehyde dehydrogenase / alcohol dehydrogenase: adhE.
  alpha-D-Glucose <=> beta-D-Glucose (R01602, EC 5.1.3.3). Catalysed by aldose 1-epimerase: galM (BBEV_2402).
  beta-D-Glucose <=> beta-D-Glucose 6-phosphate. ATP + beta-D-Glucose <=> ADP + beta-D-Glucose 6-phosphate (R01600, EC 2.7.1.2). Catalysed by glucokinase: glcK (BBEV_1270), BBEV_2451.
  alpha-D-Glucose <=> alpha-D-Glucose 6-phosphate. ATP + alpha-D-Glucose <=> ADP + alpha-D-Glucose 6-phosphate (R01786, EC 2.7.1.2). Catalysed by glucokinase: glcK, BBEV_2451.
  D-Glucose 1-phosphate <=> alpha-D-Glucose 6-phosphate (R00959, EC 5.4.2.2). Catalysed by phosphoglucomutase: pgcA (BBEV_1038).
  Butanal <=> Butanoyl-CoA. Butanal + CoA + NAD+ <=> Butanoyl-CoA + NADH + H+ (R01172, EC 1.2.1.10). Catalysed by acetaldehyde dehydrogenase / alcohol dehydrogenase: adhE.
  Butanoyl-CoA <=> Crotonoyl-CoA. Butanoyl-CoA + FAD <=> FADH2 + Crotonoyl-CoA (R01175, EC 1.3.8.1). Catalysed by butyryl-CoA dehydrogenase: acdA (BBEV_0153).
  2-Deoxy-5-keto-D-gluconic acid 6-phosphate <=> Glycerone phosphate. 2-Deoxy-5-keto-D-gluconic acid 6-phosphate <=> 3-Oxopropanoate + Glycerone phosphate (R05378, EC 4.1.2.29). Catalysed by 6-phospho-5-dehydro-2-deoxy-D-gluconate aldolase: fba (BBEV_0160).
  Benzoyl phosphate <=> Benzoate. Benzoyl phosphate + H2O <=> Benzoate + Orthophosphate (R01421, EC 3.6.1.7). Catalysed by acylphosphatase: acyP (BBEV_2353).
  L-Homoserine <=> O-Phospho-L-homoserine. ATP + L-Homoserine <=> ADP + O-Phospho-L-homoserine (R01771, EC 2.7.1.39). Catalysed by homoserine kinase: thrB (BBEV_0076).
  O-Phospho-L-homoserine <=> L-Threonine. O-Phospho-L-homoserine + H2O <=> L-Threonine + Orthophosphate (R01466, EC 4.2.3.1). Catalysed by threonine synthase: thrC-1 (BBEV_0077), thrC-2 (BBEV_0453).
  L-Threonine <=> Glycine. L-Threonine <=> Glycine + Acetaldehyde (R00751, EC 4.1.2.48). Catalysed by threonine aldolase: ltaA (BBEV_2574).
  L-Homoserine <=> L-Aspartate 4-semialdehyde. L-Homoserine + NAD+ <=> L-Aspartate 4-semialdehyde + NADH + H+ (R01773, EC 1.1.1.3). Catalysed by homoserine dehydrogenase: hom-2 (BBEV_1550).
  L-Homoserine <=> L-Aspartate 4-semialdehyde. L-Homoserine + NADP+ <=> L-Aspartate 4-semialdehyde + NADPH + H+ (R01775, EC 1.1.1.3). Catalysed by homoserine dehydrogenase: hom-2.
  L-Homoserine <=> O-Succinyl-L-homoserine. Succinyl-CoA + L-Homoserine <=> CoA + O-Succinyl-L-homoserine (R01777, EC 2.3.1.46). Catalysed by homoserine O-succinyltransferase/O-acetyltransferase: metA (BBEV_0074).
  (S)-Lactate <=> Pyruvate. (S)-Lactate + NAD+ <=> Pyruvate + NADH + H+ (R00703, EC 1.1.1.27). Catalysed by L-lactate dehydrogenase: ldhP (BBEV_1266).
  LL-2,6-Diaminoheptanedioate <=> meso-2,6-Diaminoheptanedioate (R02735, EC 5.1.1.7). Catalysed by diaminopimelate epimerase: dapF (BBEV_1171).
  meso-2,6-Diaminoheptanedioate <=> L-Lysine. meso-2,6-Diaminoheptanedioate <=> L-Lysine + CO2 (R00451, EC 4.1.1.20). Catalysed by diaminopimelate decarboxylase: lysA (BBEV_1379).
  D-Fructose <=> D-Fructose 1-phosphate. Protein N(pi)-phospho-L-histidine + D-Fructose <=> Protein histidine + D-Fructose 1-phosphate (R03232, EC 2.7.1.202). Catalysed by fructose PTS system EIIBC or EIIC component: fruA (BBEV_0411).
  2-Carboxy-2,5-dihydro-5-oxofuran-2-acetate <=> 2-Oxo-2,3-dihydrofuran-5-acetate. 2-Carboxy-2,5-dihydro-5-oxofuran-2-acetate <=> 2-Oxo-2,3-dihydrofuran-5-acetate + CO2 (R03470, EC 4.1.1.44). Catalysed by 4-carboxymuconolactone decarboxylase: pcaC (BBEV_0458).
  D-Allose 6-phosphate <=> D-Allulose 6-phosphate (R09030, EC 5.3.1.6). Catalysed by ribose 5-phosphate isomerase B: BBEV_0174.
  7-Methyl-3-oxo-6-octenoyl-CoA <=> 5-Methylhex-4-enoyl-CoA + Acetyl-CoA. 7-Methyl-3-oxo-6-octenoyl-CoA + CoA <=> 5-Methylhex-4-enoyl-CoA + Acetyl-CoA (R08091, EC 2.3.1.16). Catalysed by acetyl-CoA acyltransferase: fadA.
  5-Methyl-3-oxo-4-hexenoyl-CoA <=> 3-Methylcrotonyl-CoA. 5-Methyl-3-oxo-4-hexenoyl-CoA + CoA <=> 3-Methylcrotonyl-CoA + Acetyl-CoA (R08095, EC 2.3.1.16). Catalysed by acetyl-CoA acyltransferase: fadA.
  O-Phospho-L-serine <=> 3-Phosphonooxypyruvate. O-Phospho-L-serine + 2-Oxoglutarate <=> 3-Phosphonooxypyruvate + L-Glutamate (R04173, EC 2.6.1.52). Catalysed by phosphoserine aminotransferase: serC (BBEV_1090).
  2,3,4,5-Tetrahydrodipicolinate <=> (2S,4S)-4-Hydroxy-2,3,4,5-tetrahydrodipicolinate. 2,3,4,5-Tetrahydrodipicolinate + NAD+ + H2O <=> (2S,4S)-4-Hydroxy-2,3,4,5-tetrahydrodipicolinate + NADH + H+ (R04198, EC 1.17.1.8). Catalysed by 4-hydroxy-tetrahydrodipicolinate reductase: dapB (BBEV_1465).
  2,3,4,5-Tetrahydrodipicolinate <=> (2S,4S)-4-Hydroxy-2,3,4,5-tetrahydrodipicolinate. 2,3,4,5-Tetrahydrodipicolinate + NADP+ + H2O <=> (2S,4S)-4-Hydroxy-2,3,4,5-tetrahydrodipicolinate + NADPH + H+ (R04199, EC 1.17.1.8). Catalysed by 4-hydroxy-tetrahydrodipicolinate reductase: dapB.
  N-Succinyl-LL-2,6-diaminoheptanedioate <=> N-Succinyl-2-L-amino-6-oxoheptanedioate. N-Succinyl-LL-2,6-diaminoheptanedioate + 2-Oxoglutarate <=> N-Succinyl-2-L-amino-6-oxoheptanedioate + L-Glutamate (R04475, EC 2.6.1.17). Catalysed by acetylornithine/N-succinyldiaminopimelate aminotransferase: argD (BBEV_1618).
  3-Sulfocatechol <=> 2-Hydroxymuconate. 3-Sulfocatechol + Oxygen + H2O <=> 2-Hydroxymuconate + Sulfite (R07795, EC 1.13.11.2). Catalysed by catechol 2,3-dioxygenase: catE.
  Chloroacetaldehyde <=> Chloroacetic acid. Chloroacetaldehyde + NAD+ + H2O <=> Chloroacetic acid + NADH + H+ (R05286, EC 1.2.1.3). Catalysed by aldehyde dehydrogenase (NAD+): BBEV_2357.
  trans-3-Chloro-2-propene-1-ol <=> trans-3-Chloroallyl aldehyde. trans-3-Chloro-2-propene-1-ol + NAD+ <=> trans-3-Chloroallyl aldehyde + NADH + H+ (R05233, EC 1.1.1.1). Catalysed by acetaldehyde dehydrogenase / alcohol dehydrogenase: adhE.
  trans-3-Chloroallyl aldehyde <=> trans-3-Chloroacrylic acid. trans-3-Chloroallyl aldehyde + H2O <=> trans-3-Chloroacrylic acid + 2 H+ (R05237, EC 1.2.1.3). Catalysed by aldehyde dehydrogenase (NAD+): BBEV_2357.
  cis-3-Chloro-2-propene-1-ol <=> cis-3-Chloroallyl aldehyde. cis-3-Chloro-2-propene-1-ol + NAD+ <=> cis-3-Chloroallyl aldehyde + NADH + H+ (R05234, EC 1.1.1.1). Catalysed by acetaldehyde dehydrogenase / alcohol dehydrogenase: adhE.
  cis-3-Chloroallyl aldehyde <=> cis-3-Chloroacrylic acid. cis-3-Chloroallyl aldehyde + H2O <=> cis-3-Chloroacrylic acid + 2 H+ (R05238, EC 1.2.1.3). Catalysed by aldehyde dehydrogenase (NAD+): BBEV_2357.
  3-Vinylcatechol <=> 2-Hydroxy-6-oxoocta-2,4,7-trienoate. 3-Vinylcatechol + Oxygen <=> 2-Hydroxy-6-oxoocta-2,4,7-trienoate (R05404, EC 1.13.11.2). Catalysed by catechol 2,3-dioxygenase: catE.
  Benzoylacetyl-CoA <=> Benzoyl-CoA. Benzoylacetyl-CoA + CoA <=> Benzoyl-CoA + Acetyl-CoA (R05506, EC 2.3.1.16). Catalysed by acetyl-CoA acyltransferase: fadA.
  4-Chlorocatechol <=> 5-Chloro-2-hydroxymuconic semialdehyde. 4-Chlorocatechol + Oxygen <=> 5-Chloro-2-hydroxymuconic semialdehyde (R05406, EC 1.13.11.2). Catalysed by catechol 2,3-dioxygenase: catE.
  1-Hydroxymethylnaphthalene <=> 1-Naphthaldehyde. 1-Hydroxymethylnaphthalene + NAD+ <=> 1-Naphthaldehyde + NADH + H+ (R06917, EC 1.1.1.1). Catalysed by acetaldehyde dehydrogenase / alcohol dehydrogenase: adhE.
  (2-Naphthyl)methanol <=> 2-Naphthaldehyde. (2-Naphthyl)methanol + NAD+ <=> 2-Naphthaldehyde + NADH + H+ (R06927, EC 1.1.1.1). Catalysed by acetaldehyde dehydrogenase / alcohol dehydrogenase: adhE.
  2-Phenylacetamide <=> Phenylacetic acid. 2-Phenylacetamide + H2O <=> Phenylacetic acid + Ammonia (R02540, EC 3.5.1.4). Catalysed by amidase: nylA, gatA-1, gatA-3.
  Benzamide <=> Benzoate. Benzamide + H2O <=> Benzoate + Ammonia (R05590, EC 3.5.1.4). Catalysed by amidase: nylA, gatA-1, gatA-3.
  2,4-Diamino-6-nitrotoluene <=> 2,4-Diamino-6-hydroxylaminotoluene (R08034, EC 1.12.99.6, 1.2.7.1, 1.2.7.4). Catalysed by pyruvate ferredoxin oxidoreductase alpha subunit: porA; pyruvate ferredoxin oxidoreductase gamma subunit: porC; anaerobic carbon-monoxide dehydrogenase catalytic subunit: cooS1; hydrogenase large subunit: hupB (BBEV_2337); hydrogenase small subunit: hoxK (BBEV_2338).
  scyllo-Inositol <=> 2,4,6/3,5-Pentahydroxycyclohexanone. scyllo-Inositol + NADP+ <=> 2,4,6/3,5-Pentahydroxycyclohexanone + NADPH + H+ (R09954, EC 1.1.1.-). Catalysed by scyllo-inositol 2-dehydrogenase (NADP+): BBEV_2264.
  Methanesulfonic acid <=> Sulfite. Methanesulfonic acid + Reduced FMN + Oxygen <=> FMN + Sulfite + H2O + Formaldehyde (R10206, EC 1.14.14.34, 1.14.14.5). Catalysed by FMN reductase: msuE (BBEV_2495).
  3,24-Dioxocholest-4-en-26-oyl-CoA <=> 3-Oxochol-4-en-24-oyl-CoA. 3,24-Dioxocholest-4-en-26-oyl-CoA + CoA <=> 3-Oxochol-4-en-24-oyl-CoA + Propanoyl-CoA (R13467, EC 2.3.1.16). Catalysed by acetyl-CoA acyltransferase: fadA.
  3,22-Dioxochol-4-en-24-oyl-CoA <=> 3-Oxopregnene-20-carboxyl-CoA. 3,22-Dioxochol-4-en-24-oyl-CoA + CoA <=> 3-Oxopregnene-20-carboxyl-CoA + Acetyl-CoA (R13471, EC 2.3.1.16). Catalysed by acetyl-CoA acyltransferase: fadA.
  3-[(3aS,4S,5R,7aS)-5-Hydroxy-7a-methyl-1-oxooctahydro-1H-inden-4-yl]-3-oxopropanoyl-CoA <=> (3aS,4S,5R,7aS)-5-Hydroxy-7a-methyl-1-oxooctahydro-1H-indene-4-carboxyl-CoA + Acetyl-CoA. 3-[(3aS,4S,5R,7aS)-5-Hydroxy-7a-methyl-1-oxooctahydro-1H-inden-4-yl]-3-oxopropanoyl-CoA + CoA <=> (3aS,4S,5R,7aS)-5-Hydroxy-7a-methyl-1-oxooctahydro-1H-indene-4-carboxyl-CoA + Acetyl-CoA (R13479, EC 2.3.1.16). Catalysed by acetyl-CoA acyltransferase: fadA.
  9-Carboxy-6-methyl-3,7-dioxononanoyl-CoA <=> 7-Carboxy-4-methyl-5-oxoheptanoyl-CoA. 9-Carboxy-6-methyl-3,7-dioxononanoyl-CoA + CoA <=> 7-Carboxy-4-methyl-5-oxoheptanoyl-CoA + Acetyl-CoA (R13483, EC 2.3.1.16). Catalysed by acetyl-CoA acyltransferase: fadA.

Other genes on the map:
  BBEV_0247: Putative pectin degradation protein [K26933; EC 4.2.99.25]

Modules complete in this genome:
  Ectoine biosynthesis, aspartate => ectoine (M00033)
  Pentose phosphate pathway, non-oxidative phase, fructose-6P => ribose-5P (M00007)
  Dissimilatory nitrate reduction, nitrate => ammonia (M00530)
  Phosphate acetyltransferase-acetate kinase pathway, acetyl-CoA => acetate (M00579)
  Pentose phosphate pathway, archaea, fructose-6P => ribose-5P (M00580)
  CAM (Crassulacean acid metabolism), dark (M00168)

Related pathways:
  Glycolysis / Gluconeogenesis; Citrate cycle (TCA cycle); Pentose phosphate pathway; Fructose and mannose metabolism; Ascorbate and aldarate metabolism; Purine metabolism; Glycine, serine and threonine metabolism; Lysine biosynthesis; Lysine degradation; Tyrosine metabolism; Phenylalanine metabolism; Benzoate degradation; Inositol phosphate metabolism; Pyruvate metabolism; Xylene degradation; Chloroalkane and chloroalkene degradation; Naphthalene degradation; Aminobenzoate degradation; Glyoxylate and dicarboxylate metabolism; Nitrotoluene degradation; Styrene degradation; Methane metabolism; Carbon fixation by Calvin cycle; Other carbon fixation pathways; Vitamin B6 metabolism; Nicotinate and nicotinamide metabolism; Pinene, camphor and geraniol degradation; Nitrogen metabolism; Sulfur metabolism
